output (mishakula-group/BioEMMA_article): L-lysine biosynthesis III
Organism: an organism or community that the file does not name
6 reactions and 8 genes.

- H+ + meso-2,6-Diaminopimelate → CO2 + L-Lysine in the cytosol. meso-2,6-diaminoheptanedioate carboxy-lyase (L-lysine-forming) (EC 4.1.1.20), encoded by BJKHBEAE_00889. KEGG R00451; MetaNetX MNXR97141.
- ATP + L-Aspartate ⇌ ADP + 4-Phospho-L-aspartate in the cytosol. ATP:L-aspartate 4-phosphotransferase (EC 2.7.2.4), encoded by BJKHBEAE_01706 or BJKHBEAE_02311 or BJKHBEAE_03236. KEGG R00480; MetaNetX MNXR96085.
- Phosphate + NADP + L-Aspartate4-semialdehyde ⇌ H+ + NADPH + 4-Phospho-L-aspartate in the cytosol. L-Aspartate-4-semialdehyde:NADP+ oxidoreductase (phosphorylating) (EC 1.2.1.11), encoded by BJKHBEAE_00985 or BJKHBEAE_02675. KEGG R02291; MetaNetX MNXR96039.
- Pyruvate + L-Aspartate4-semialdehyde → H2O + H+ + (2S,4S)-4-Hydroxy-2,3,4,5-tetrahydrodipicolinate in the cytosol. L-Aspartate-4-semialdehyde hydro-lyase (adding pyruvate and cyclizing) (EC 4.3.3.7), encoded by BJKHBEAE_01227.
- H+ + NADH + (2S,4S)-4-Hydroxy-2,3,4,5-tetrahydrodipicolinate → H2O + NAD + tetrahydrodipicolinate in the cytosol. 2,3,4,5-Tetrahydrodipicolinate:NAD+ oxidoreductase (EC 1.17.1.8), encoded by BJKHBEAE_01525.
- H+ + NADPH + (2S,4S)-4-Hydroxy-2,3,4,5-tetrahydrodipicolinate → H2O + NADP + tetrahydrodipicolinate in the cytosol. 2,3,4,5-Tetrahydrodipicolinate:NADP+ oxidoreductase (EC 1.17.1.8), encoded by BJKHBEAE_01525.

Genes: BJKHBEAE_00889, BJKHBEAE_01706, BJKHBEAE_02311, BJKHBEAE_03236, BJKHBEAE_00985, BJKHBEAE_02675, BJKHBEAE_01227, BJKHBEAE_01525